Diaphorobacter-nitroreducens (paromita98/RECONSTRUCTION-OF-GENOME-SCALE-METABOLIC-MODEL): trehalose degradation V
Organism: Diaphorobacter nitroreducens
8 reactions.

1. ATP:D-glucose 6-phosphotransferase (rxn00216_c0), EC 2.7.1.1, 2.7.1.2
   D-Glucose + ATP → H+ + ADP + D-glucose-6-phosphate  (cytosol)
   KEGG R00299; MetaNetX MNXR100612

2. alpha-D-Glucose 1-phosphate 1,6-phosphomutase (rxn00704_c0), EC 5.4.2.2, 2.7.5.1
   Glucose-1-phosphate ⇌ D-glucose-6-phosphate  (cytosol)
   KEGG R08639; MetaNetX MNXR102548

3. D-Ribose 1,5-phosphomutase (rxn00778_c0), EC 5.4.2.2, 2.7.5.1
   Ribose 1-phosphate ⇌ ribose-5-phosphate  (cytosol)
   MetaNetX MNXR106810

4. ATP:beta-D-glucose 6-phosphotransferase (rxn01169_c0), EC 2.7.1.1, 2.7.1.2
   ATP + beta-D-Glucose → H+ + ADP + beta-D-Glucose 6-phosphate  (cytosol)
   KEGG R01600; MetaNetX MNXR107081

5. alpha-D-glucose 1,6-phosphomutase (rxn12204_c0), EC 5.4.2.2, 2.7.5.1
   Glucose-1-phosphate ⇌ beta-D-Glucose 6-phosphate  (cytosol)

6. alpha-D-Hexose 1-phosphate 1,6-phosphomutase (rxn02379_c0), EC 5.4.2.2, 2.7.5.1
   alpha-D-Hexose 1-phosphate ⇌ alpha-D-Hexose 6-phosphate  (cytosol)
   KEGG R03319; MetaNetX MNXR108091

7. D-Ribose 1,5-phosphomutase (rxn15115_c0), EC 5.4.2.2, 2.7.5.1
   Ribose 1-phosphate ⇌ alpha-D-Ribose 5-phosphate  (cytosol)

8. ATP:alpha-D-glucose 6-phosphotransferase (rxn15249_c0), EC 2.7.1.1, 2.7.1.2
   ATP + ALPHA-D-GLUCOSE → H+ + ADP + 6-O-phosphonato-alpha-D-glucopyranose  (cytosol)